Organism: Bos taurus
Category: Metabolite Pathway / Metabolic
Propagated by homology from SMP0034204

## Description
A triglyceride (TG, triacylglycerol, TAG, or triacylglyceride) is an ester derived from glycerol and three fatty acids. Triglycerides are the main constituents of body fat in humans and other animals, as well as vegetable fat. They are also present in the blood to enable the bidirectional transference of adipose fat and blood glucose from the liver, and are a major component of human skin oils. (Wikipedia) De novo biosynthesis of triglycerides is also known as the phosphatidic acid pathway, and it is mainly associated with the liver and adipose tissue. All membrane-localized enzymes are coloured dark green in the image. First, dihydroxyacetone phosphate (or glycerone phosphate) from glycolysis is used by the cytosolic enzyme glycerol-3-phosphate dehydrogenase [NAD(+)] to synthesize sn-glycerol 3-phosphate. Second, the mitochondrial outer membrane enzyme glycerol-3-phosphate acyltransferase esterifies an acyl-group to the sn-1 position of sn-glycerol 3-phosphate to form 1-acyl-sn-glycerol 3-phosphate (lysophosphatidic acid or LPA). The next three steps are localized to the endoplasmic reticulum membrane. The enzyme 1-acyl-sn-glycerol-3-phosphate acyltransferase converts LPA into phosphatidic acid (1,2-diacyl-sn-glycerol 3-phosphate) by esterifying an acyl-group to the sn-2 position of the glycerol backbone. Next, magnesium-dependent phosphatidate phosphatase catalyzes the conversion of phosphatidic acid into diacylglycerol. Last, the enzyme diacylglycerol O-acyltransferase synthesizes triacylglycerol from diacylglycerol and a fatty acyl-CoA.

## Reactions among these elements
1. Dihydroxyacetone phosphate + NADH => Glycerol 3-phosphate + NAD; enzyme: Glycerol-3-phosphate dehydrogenase [NAD(+)], cytoplasmic (GPD1)
2. Eicosanoyl-CoA + Glycerol 3-phosphate => Coenzyme A + LysoPA(20:0/0:0); enzyme: Glycerol-3-phosphate acyltransferase (GNPAT)
3. LysoPA(20:0/0:0) + Isohexadecanoyl-CoA => Coenzyme A + PA(20:0/i-16:0); enzyme: 1-Acyl-sn-glycerol-3-phosphate acyltransferase (AGPAT1)
4. PA(20:0/i-16:0) + Water => DG(20:0/i-16:0/0:0) + Phosphate; enzyme: Phosphatidate phosphatase
5. DG(20:0/i-16:0/0:0) + Isotridecanoyl-CoA => TG(20:0/i-16:0/i-13:0) + Coenzyme A; enzyme: Diacylglycerol O-acyltransferase

## Proteins
Glycerol-3-phosphate dehydrogenase [NAD(+)], cytoplasmic (GPD1, Q5EA88)

## Metabolites
Coenzyme A; DG(20:0/i-16:0/0:0); Dihydroxyacetone phosphate; Eicosanoyl-CoA; Glycerol 3-phosphate; Hydrogen Ion; Isohexadecanoyl-CoA; Isotridecanoyl-CoA; LysoPA(20:0/0:0); NAD; NADH; PA(20:0/i-16:0); Phosphate; TG(20:0/i-16:0/i-13:0); Water

## References
PMID 16305752, PMID 16276094, PMID 11860120, PMID 19393038, PMID 11827942, PMID 12077321

Pathway: De Novo Triacylglycerol Biosynthesis TG(20:0/i-16:0/i-13:0) (SMP0159917)